One subsystem of AGORA 1.03 Salmonella enterica enterica sv Typhimurium LT2, a genome-scale metabolic model of Salmonella enterica enterica sv Typhimurium LT2: 140 reactions and 12 genes.

1. 2-methylpropionyl-ACPmalonyl-[acyl-carrier-protein] C-acyltransferase (decarboxylating)
   2-methylpropionyl-ACP,isobutyryl-ACP + H+ + Malonyl-[acyl-carrier protein] -> 4-methyl-3-oxo-pentanoyl-ACP + acyl carrier protein + CO2  (cytosol)
   Genes: 99287.1.peg.1154 and 99287.1.peg.1158

2. 4-methyl-3-oxo-pentanoyl-ACPNADP+ oxidoreductase
   4-methyl-3-oxo-pentanoyl-ACP + H+ + NADPH <-> 4-methyl-3-hydroxy-pentanoyl-ACP + NADP+  (cytosol)
   Genes: 99287.1.peg.1156

3. 4-methyl-3-hydroxy-pentanoyl-ACP hydro-lyase
   4-methyl-3-hydroxy-pentanoyl-ACP -> 4-methyl-trans-pent-2-enoyl-ACP + H2O  (cytosol)
   Genes: 99287.1.peg.225

4. 4-methyl-trans-pent-2-enoyl-ACPNAD+ oxidoreductase (A-specific)
   4-methyl-trans-pent-2-enoyl-ACP + H+ + NADH -> 4-methyl-pentanoyl-ACP + NAD+  (cytosol)
   Genes: 99287.1.peg.1646

5. 4-methyl-pentanoyl-ACPmalonyl-[acyl-carrier-protein] C-acyltransferase (decarboxylating)
   4-methyl-pentanoyl-ACP + H+ + Malonyl-[acyl-carrier protein] -> 6-methyl-3-oxo-heptanoyl-ACP + acyl carrier protein + CO2  (cytosol)
   Genes: 99287.1.peg.1154 and 99287.1.peg.1158

6. 6-methyl-3-oxo-heptanoyl-ACPNADP+ oxidoreductase
   6-methyl-3-oxo-heptanoyl-ACP + H+ + NADPH <-> 6-methyl-3-hydroxy-heptanoyl-ACP + NADP+  (cytosol)
   Genes: 99287.1.peg.1156

7. 6-methyl-3-hydroxy-heptanoyl-ACP hydro-lyase
   6-methyl-3-hydroxy-heptanoyl-ACP -> 6-methyl-trans-hept-2-enoyl-ACP + H2O  (cytosol)
   Genes: 99287.1.peg.225

8. 6-methyl-trans-hept-2-enoyl-ACPNAD+ oxidoreductase (A-specific)
   6-methyl-trans-hept-2-enoyl-ACP + H+ + NADH -> 6-methyl-heptanoyl-ACP + NAD+  (cytosol)
   Genes: 99287.1.peg.1646

9. 6-methyl-heptanoyl-ACPmalonyl-[acyl-carrier-protein] C-acyltransferase (decarboxylating)
   6-methyl-heptanoyl-ACP + H+ + Malonyl-[acyl-carrier protein] -> 8-methyl-3-oxo-nonanoyl-ACP + acyl carrier protein + CO2  (cytosol)
   Genes: 99287.1.peg.1154 and 99287.1.peg.1158

10. 8-methyl-3-oxo-nonanoyl-ACPNADP+ oxidoreductase
   8-methyl-3-oxo-nonanoyl-ACP + H+ + NADPH <-> 8-methyl-3-hydroxy-nonanoyl-ACP + NADP+  (cytosol)
   Genes: 99287.1.peg.1156

11. 8-methyl-3-hydroxy-nonanoyl-ACP hydro-lyase
   8-methyl-3-hydroxy-nonanoyl-ACP -> 8-methyl-trans-non-2-enoyl-ACP + H2O  (cytosol)
   Genes: 99287.1.peg.225

12. 8-methyl-trans-non-2-enoyl-ACPNAD+ oxidoreductase (A-specific)
   8-methyl-trans-non-2-enoyl-ACP + H+ + NADH -> 8-methyl-nonanoyl-ACP + NAD+  (cytosol)
   Genes: 99287.1.peg.1646

13. 8-methyl-nonanoyl-ACPmalonyl-[acyl-carrier-protein] C-acyltransferase (decarboxylating)
   8-methyl-nonanoyl-ACP + H+ + Malonyl-[acyl-carrier protein] -> 10-methyl-3-oxo-undecanoyl-ACP + acyl carrier protein + CO2  (cytosol)
   Genes: 99287.1.peg.1154 and 99287.1.peg.1158

14. 10-methyl-3-oxo-undecanoyl-ACPNADP+ oxidoreductase
   10-methyl-3-oxo-undecanoyl-ACP + H+ + NADPH <-> 10-methyl-3-hydroxy-undecanoyl-ACP + NADP+  (cytosol)
   Genes: 99287.1.peg.1156

15. 10-methyl-3-hydroxy-undecanoyl-ACP hydro-lyase
   10-methyl-3-hydroxy-undecanoyl-ACP -> 10-methyl-trans-undec-2-enoyl-ACP + H2O  (cytosol)
   Genes: 99287.1.peg.225

16. 10-methyl-trans-undec-2-enoyl-ACPNAD+ oxidoreductase (A-specific)
   10-methyl-trans-undec-2-enoyl-ACP + H+ + NADH -> 10-methyl-undecanoyl-ACP + NAD+  (cytosol)
   Genes: 99287.1.peg.1646

17. 10-methyl-undecanoyl-ACPmalonyl-[acyl-carrier-protein] C-acyltransferase (decarboxylating)
   10-methyl-undecanoyl-ACP + H+ + Malonyl-[acyl-carrier protein] -> 12-methyl-3-oxo-tridecanoyl-ACP + acyl carrier protein + CO2  (cytosol)
   Genes: 99287.1.peg.1154 and 99287.1.peg.1158

18. 12-methyl-3-oxo-tridecanoyl-ACPNADP+ oxidoreductase
   12-methyl-3-oxo-tridecanoyl-ACP + H+ + NADPH <-> 12-methyl-3-hydroxy-tridecanoyl-ACP + NADP+  (cytosol)
   Genes: 99287.1.peg.1156

19. 12-methyl-3-hydroxy-tridecanoyl-ACP hydro-lyase
   12-methyl-3-hydroxy-tridecanoyl-ACP -> 12-methyl-trans-tridec-2-enoyl-ACP + H2O  (cytosol)
   Genes: 99287.1.peg.225

20. 12-methyl-trans-tridec-2-enoyl-ACPNAD+ oxidoreductase (A-specific)
   12-methyl-trans-tridec-2-enoyl-ACP + H+ + NADH -> 12-methyl-tridecanoyl-ACP + NAD+  (cytosol)
   Genes: 99287.1.peg.1646

21. 12-methyl-tridecanoyl-ACPmalonyl-[acyl-carrier-protein] C-acyltransferase (decarboxylating)
   12-methyl-tridecanoyl-ACP + H+ + Malonyl-[acyl-carrier protein] -> 14-methyl-3-oxo-pentadecanoyl-ACP + acyl carrier protein + CO2  (cytosol)
   Genes: 99287.1.peg.1154 and 99287.1.peg.1158

22. 14-methyl-3-oxo-pentadecanoyl-ACPNADP+ oxidoreductase
   14-methyl-3-oxo-pentadecanoyl-ACP + H+ + NADPH <-> 14-methyl-3-hydroxy-pentadecanoyl-ACP + NADP+  (cytosol)
   Genes: 99287.1.peg.1156

23. 14-methyl-3-hydroxy-pentadecanoyl-ACP hydro-lyase
   14-methyl-3-hydroxy-pentadecanoyl-ACP -> 14-methyl-trans-pentadec-2-enoyl-ACP + H2O  (cytosol)
   Genes: 99287.1.peg.225

24. 14-methyl-trans-pentadec-2-enoyl-ACPNAD+ oxidoreductase (A-specific)
   14-methyl-trans-pentadec-2-enoyl-ACP + H+ + NADH -> 14-methyl-pentadecanoyl-ACP + NAD+  (cytosol)
   Genes: 99287.1.peg.1646

25. acyl-[acyl-carrier-protein] synthetase  (n-C12:0), EC 6.2.1.
   acyl carrier protein + ATP + laurate -> AMP + Dodecanoyl-ACP (n-C12:0ACP) + Diphosphate  (cytosol)

26. 3-oxoacyl-[acyl-carrier-protein] synthase (n-C14:0), EC 2.3.1.86
   Dodecanoyl-ACP (n-C12:0ACP) + H+ + Malonyl-[acyl-carrier protein] -> 3-Oxotetradecanoyl-[acyl-carrier protein] + acyl carrier protein + CO2  (cytosol)
   Genes: (99287.1.peg.1154 and 99287.1.peg.1158) or 99287.1.peg.2301

27. 3-oxoacyl-[acyl-carrier-protein] reductase (n-C14:0), EC 1.1.1.100, 2.3.1.-, 2.3.1.85
   3-Oxotetradecanoyl-[acyl-carrier protein] + H+ + NADPH <-> (R)-3-Hydroxytetradecanoyl-[acyl-carrier protein] + NADP+  (cytosol)
   Genes: 99287.1.peg.1156

28. 3-hydroxyacyl-[acyl-carrier-protein] dehydratase (n-C14:0), EC 2.3.1.-, 2.3.1.85, 2.3.1.86
   (R)-3-Hydroxytetradecanoyl-[acyl-carrier protein] -> H2O + trans-Tetradec-2-enoyl-[acyl-carrier protein]  (cytosol)
   Genes: 99287.1.peg.1034 or 99287.1.peg.225

29. enoyl-[acyl-carrier-protein] reductase (NADH) (n-C14:0), EC 2.3.1.-
   H+ + NADH + trans-Tetradec-2-enoyl-[acyl-carrier protein] -> Myristoyl-ACP (n-C14:0ACP) + NAD+  (cytosol)
   Genes: 99287.1.peg.1646

30. 3-oxoacyl-[acyl-carrier-protein] synthase (n-C16:0), EC 2.3.1.86
   H+ + Malonyl-[acyl-carrier protein] + Myristoyl-ACP (n-C14:0ACP) -> 3-Oxohexadecanoyl-[acyl-carrier protein] + acyl carrier protein + CO2  (cytosol)
   Genes: (99287.1.peg.1154 and 99287.1.peg.1158) or 99287.1.peg.2301

31. 3-oxoacyl-[acyl-carrier-protein] reductase (n-C16:0), EC 1.1.1.100, 2.3.1.-, 2.3.1.85
   3-Oxohexadecanoyl-[acyl-carrier protein] + H+ + NADPH <-> R-3-hydroxypalmitoyl-[acyl-carrier protein] + NADP+  (cytosol)
   Genes: 99287.1.peg.1156

32. 3-hydroxyacyl-[acyl-carrier-protein] dehydratase (n-C16:0), EC 2.3.1.-, 2.3.1.85, 2.3.1.86
   R-3-hydroxypalmitoyl-[acyl-carrier protein] -> H2O + trans-Hexadec-2-enoyl-[acyl-carrier protein]  (cytosol)
   Genes: 99287.1.peg.1034 or 99287.1.peg.225

33. enoyl-[acyl-carrier-protein] reductase (NADH) (n-C16:0), EC 1.3.1.9
   H+ + NADH + trans-Hexadec-2-enoyl-[acyl-carrier protein] -> NAD+ + Palmitoyl-ACP (n-C16:0ACP)  (cytosol)
   Genes: 99287.1.peg.1646

34. 3-oxoacyl-[acyl-carrier-protein] synthase (n-C18:0), EC 2.3.1.41
   H+ + Malonyl-[acyl-carrier protein] + Palmitoyl-ACP (n-C16:0ACP) -> 3-Oxooctadecanoyl-[acyl-carrier protein] + acyl carrier protein + CO2  (cytosol)
   Genes: 99287.1.peg.1154 and 99287.1.peg.1158

35. 3-oxoacyl-[acyl-carrier-protein] reductase (n-C18:0), EC 1.1.1.100
   3-Oxooctadecanoyl-[acyl-carrier protein] + H+ + NADPH <-> (R)-3-Hydroxyoctadecanoyl-[acyl-carrier protein] + NADP+  (cytosol)
   Genes: 99287.1.peg.1156

36. 3-hydroxyacyl-[acyl-carrier-protein] dehydratase (n-C18:0), EC 2.3.1.-, 4.2.1.-, 4.2.1.61
   (R)-3-Hydroxyoctadecanoyl-[acyl-carrier protein] -> H2O + trans-octadec-2-enoyl-[acyl-carrier protein]  (cytosol)
   Genes: 99287.1.peg.225

37. enoyl-[acyl-carrier-protein] reductase (NADH) (n-C18:0), EC 1.3.1.9
   H+ + NADH + trans-octadec-2-enoyl-[acyl-carrier protein] -> NAD+ + Octadecanoyl-ACP (n-C18:0ACP)  (cytosol)
   Genes: 99287.1.peg.1646

38. 3-hydroxy-palmetoyl-ACP synthesis
   2 H+ + Malonyl-[acyl-carrier protein] + Myristoyl-ACP (n-C14:0ACP) + NADPH -> R-3-hydroxypalmitoyl-[acyl-carrier protein] + acyl carrier protein + CO2 + NADP+  (cytosol)

39. 3-methylbutanoyl-ACPmalonyl-[acyl-carrier-protein] C-acyltransferase (decarboxylating)
   3-methylbutanoyl-ACP,isovaleryl-ACP + H+ + Malonyl-[acyl-carrier protein] -> 5-methyl-3-oxo-hexanoyl-ACP + acyl carrier protein + CO2  (cytosol)
   Genes: 99287.1.peg.1154 and 99287.1.peg.1158

40. 5-methyl-3-oxo-hexanoyl-ACPNADP+ oxidoreductase
   5-methyl-3-oxo-hexanoyl-ACP + H+ + NADPH <-> 5-methyl-3-hydroxy-hexanoyl-ACP + NADP+  (cytosol)
   Genes: 99287.1.peg.1156

41. 5-methyl-3-hydroxy-hexanoyl-ACP hydro-lyase
   5-methyl-3-hydroxy-hexanoyl-ACP -> 5-methyl-trans-hex-2-enoyl-ACP + H2O  (cytosol)
   Genes: 99287.1.peg.225

42. 5-methyl-trans-hex-2-enoyl-ACPNAD+ oxidoreductase (A-specific)
   5-methyl-trans-hex-2-enoyl-ACP + H+ + NADH -> 5-methyl-hexanoyl-ACP + NAD+  (cytosol)
   Genes: 99287.1.peg.1646

43. 5-methyl-hexanoyl-ACPmalonyl-[acyl-carrier-protein] C-acyltransferase (decarboxylating)
   5-methyl-hexanoyl-ACP + H+ + Malonyl-[acyl-carrier protein] -> 7-methyl-3-oxo-octanoyl-ACP + acyl carrier protein + CO2  (cytosol)
   Genes: 99287.1.peg.1154 and 99287.1.peg.1158

44. 7-methyl-3-oxo-octanoyl-ACPNADP+ oxidoreductase
   7-methyl-3-oxo-octanoyl-ACP + H+ + NADPH <-> 7-methyl-3-hydroxy-octanoyl-ACP + NADP+  (cytosol)
   Genes: 99287.1.peg.1156

45. 7-methyl-3-hydroxy-octanoyl-ACP hydro-lyase
   7-methyl-3-hydroxy-octanoyl-ACP -> 7-methyl-trans-oct-2-enoyl-ACP + H2O  (cytosol)
   Genes: 99287.1.peg.225

46. 7-methyl-trans-oct-2-enoyl-ACPNAD+ oxidoreductase (A-specific)
   7-methyl-trans-oct-2-enoyl-ACP + H+ + NADH -> 7-methyl-octanoyl-ACP + NAD+  (cytosol)
   Genes: 99287.1.peg.1646

47. 7-methyl-octanoyl-ACPmalonyl-[acyl-carrier-protein] C-acyltransferase (decarboxylating)
   7-methyl-octanoyl-ACP + H+ + Malonyl-[acyl-carrier protein] -> 9-methyl-3-oxo-decanoyl-ACP + acyl carrier protein + CO2  (cytosol)
   Genes: 99287.1.peg.1154 and 99287.1.peg.1158

48. 9-methyl-3-oxo-decanoyl-ACPNADP+ oxidoreductase
   9-methyl-3-oxo-decanoyl-ACP + H+ + NADPH <-> 9-methyl-3-hydroxy-decanoyl-ACP + NADP+  (cytosol)
   Genes: 99287.1.peg.1156

49. 9-methyl-3-hydroxy-decanoyl-ACP hydro-lyase
   9-methyl-3-hydroxy-decanoyl-ACP -> 9-methyl-trans-dec-2-enoyl-ACP + H2O  (cytosol)
   Genes: 99287.1.peg.225

50. 9-methyl-trans-dec-2-enoyl-ACPNAD+ oxidoreductase (A-specific)
   9-methyl-trans-dec-2-enoyl-ACP + H+ + NADH -> 9-methyl-decanoyl-ACP + NAD+  (cytosol)
   Genes: 99287.1.peg.1646

51. 9-methyl-decanoyl-ACPmalonyl-[acyl-carrier-protein] C-acyltransferase (decarboxylating)
   9-methyl-decanoyl-ACP + H+ + Malonyl-[acyl-carrier protein] -> 11-methyl-3-oxo-dodecanoyl-ACP + acyl carrier protein + CO2  (cytosol)
   Genes: 99287.1.peg.1154 and 99287.1.peg.1158

52. 11-methyl-3-oxo-dodecanoyl-ACPNADP+ oxidoreductase
   11-methyl-3-oxo-dodecanoyl-ACP + H+ + NADPH <-> 11-methyl-3-hydroxy-dodecanoyl-ACP + NADP+  (cytosol)
   Genes: 99287.1.peg.1156

53. 11-methyl-3-hydroxy-dodecanoyl-ACP hydro-lyase
   11-methyl-3-hydroxy-dodecanoyl-ACP -> 11-methyl-trans-dodec-2-enoyl-ACP + H2O  (cytosol)
   Genes: 99287.1.peg.225

54. 11-methyl-trans-dodec-2-enoyl-ACPNAD+ oxidoreductase (A-specific)
   11-methyl-trans-dodec-2-enoyl-ACP + H+ + NADH -> 11-methyl-dodecanoyl-ACP + NAD+  (cytosol)
   Genes: 99287.1.peg.1646

55. 11-methyl-dodecanoyl-ACPmalonyl-[acyl-carrier-protein] C-acyltransferase (decarboxylating)
   11-methyl-dodecanoyl-ACP + H+ + Malonyl-[acyl-carrier protein] -> 13-methyl-3-oxo-tetra-decanoyl-ACP + acyl carrier protein + CO2  (cytosol)
   Genes: 99287.1.peg.1154 and 99287.1.peg.1158

56. 13-methyl-3-oxo-tetra-decanoyl-ACPNADP+ oxidoreductase
   13-methyl-3-oxo-tetra-decanoyl-ACP + H+ + NADPH <-> 13-methyl-3-hydroxy-tetra-decanoyl-ACP + NADP+  (cytosol)
   Genes: 99287.1.peg.1156

57. 13-methyl-3-hydroxy-tetra-decanoyl-ACP hydro-lyase
   13-methyl-3-hydroxy-tetra-decanoyl-ACP -> 13-methyl-trans-tetra-dec-2-enoyl-ACP + H2O  (cytosol)
   Genes: 99287.1.peg.225

58. 13-methyl-trans-tetra-dec-2-enoyl-ACPNAD+ oxidoreductase (A-specific)
   13-methyl-trans-tetra-dec-2-enoyl-ACP + H+ + NADH -> 13-methyl-tetra-decanoyl-ACP + NAD+  (cytosol)
   Genes: 99287.1.peg.1646

59. 13-methyl-tetra-decanoyl-ACPmalonyl-[acyl-carrier-protein] C-acyltransferase (decarboxylating)
   13-methyl-tetra-decanoyl-ACP + H+ + Malonyl-[acyl-carrier protein] -> 15-methyl-3-oxo-hexa-decanoyl-ACP + acyl carrier protein + CO2  (cytosol)
   Genes: 99287.1.peg.1154 and 99287.1.peg.1158

60. 15-methyl-3-oxo-hexa-decanoyl-ACPNADP+ oxidoreductase
   15-methyl-3-oxo-hexa-decanoyl-ACP + H+ + NADPH <-> 15-methyl-3-hydroxy-hexa-decanoyl-ACP + NADP+  (cytosol)
   Genes: 99287.1.peg.1156

61. 15-methyl-3-hydroxy-hexa-decanoyl-ACP hydro-lyase
   15-methyl-3-hydroxy-hexa-decanoyl-ACP -> 15-methyl-trans-hexa-dec-2-enoyl-ACP + H2O  (cytosol)
   Genes: 99287.1.peg.225

62. 15-methyl-trans-hexa-dec-2-enoyl-ACPNAD+ oxidoreductase (A-specific)
   15-methyl-trans-hexa-dec-2-enoyl-ACP + H+ + NADH -> 15-methyl-hexa-decanoyl-ACP + NAD+  (cytosol)
   Genes: 99287.1.peg.1646

63. 4-methyl-3-oxo-hexanoyl-ACPmalonyl-[acyl-carrier-protein] C-acyltransferase (decarboxylating)
   2-methylbutanoyl-ACP,2-methylbutyryl-ACP + H+ + Malonyl-[acyl-carrier protein] -> 4-methyl-3-oxo-hexanoyl-ACP + acyl carrier protein + CO2  (cytosol)
   Genes: 99287.1.peg.1154 and 99287.1.peg.1158

64. 4-methyl-3-oxo-hexanoyl-ACPNADP+ oxidoreductase
   4-methyl-3-oxo-hexanoyl-ACP + H+ + NADPH <-> 4-methyl-3-hydroxy-hexanoyl-ACP + NADP+  (cytosol)
   Genes: 99287.1.peg.1156

65. 4-methyl-3-hydroxy-hexanoyl-ACP hydro-lyase
   4-methyl-3-hydroxy-hexanoyl-ACP -> 4-methyl-trans-hex-2-enoyl-ACP + H2O  (cytosol)
   Genes: 99287.1.peg.225

66. 4-methyl-trans-hex-2-enoyl-ACPNAD+ oxidoreductase (A-specific)
   4-methyl-trans-hex-2-enoyl-ACP + H+ + NADH -> 4-methyl-hexanoyl-ACP + NAD+  (cytosol)
   Genes: 99287.1.peg.1646

67. 4-methyl-hexanoyl-ACPmalonyl-[acyl-carrier-protein] C-acyltransferase (decarboxylating)
   4-methyl-hexanoyl-ACP + H+ + Malonyl-[acyl-carrier protein] -> 6-methyl-3-oxo-octanoyl-ACP + acyl carrier protein + CO2  (cytosol)
   Genes: 99287.1.peg.1154 and 99287.1.peg.1158

68. 6-methyl-3-oxo-octanoyl-ACPNADP+ oxidoreductase
   6-methyl-3-oxo-octanoyl-ACP + H+ + NADPH <-> 6-methyl-3-hydroxy-octanoyl-ACP + NADP+  (cytosol)
   Genes: 99287.1.peg.1156

69. 6-methyl-3-hydroxy-octanoyl-ACP hydro-lyase
   6-methyl-3-hydroxy-octanoyl-ACP -> 6-methyl-trans-oct-2-enoyl-ACP + H2O  (cytosol)
   Genes: 99287.1.peg.225

70. 6-methyl-trans-oct-2-enoyl-ACPNAD+ oxidoreductase (A-specific)
   6-methyl-trans-oct-2-enoyl-ACP + H+ + NADH -> 6-methyl-octanoyl-ACP + NAD+  (cytosol)
   Genes: 99287.1.peg.1646

71. 6-methyl-octanoyl-ACPmalonyl-[acyl-carrier-protein] C-acyltransferase (decarboxylating)
   6-methyl-octanoyl-ACP + H+ + Malonyl-[acyl-carrier protein] -> 8-methyl-3-oxo-decanoyl-ACP + acyl carrier protein + CO2  (cytosol)
   Genes: 99287.1.peg.1154 and 99287.1.peg.1158

72. 8-methyl-3-oxo-decanoyl-ACPNADP+ oxidoreductase
   8-methyl-3-oxo-decanoyl-ACP + H+ + NADPH <-> 8-methyl-3-hydroxy-decanoyl-ACP + NADP+  (cytosol)
   Genes: 99287.1.peg.1156

73. 8-methyl-3-hydroxy-decanoyl-ACP hydro-lyase
   8-methyl-3-hydroxy-decanoyl-ACP -> 8-methyl-trans-dec-2-enoyl-ACP + H2O  (cytosol)
   Genes: 99287.1.peg.225

74. 8-methyl-trans-dec-2-enoyl-ACPNAD+ oxidoreductase (A-specific)
   8-methyl-trans-dec-2-enoyl-ACP + H+ + NADH -> 8-methyl-decanoyl-ACP + NAD+  (cytosol)
   Genes: 99287.1.peg.1646

75. 8-methyl-decanoyl-ACPmalonyl-[acyl-carrier-protein] C-acyltransferase (decarboxylating)
   8-methyl-decanoyl-ACP + H+ + Malonyl-[acyl-carrier protein] -> 10-methyl-3-oxo-dodecanoyl-ACP + acyl carrier protein + CO2  (cytosol)
   Genes: 99287.1.peg.1154 and 99287.1.peg.1158

76. 10-methyl-3-oxo-dodecanoyl-ACPNADP+ oxidoreductase
   10-methyl-3-oxo-dodecanoyl-ACP + H+ + NADPH <-> 10-methyl-3-hydroxy-dodecanoyl-ACP + NADP+  (cytosol)
   Genes: 99287.1.peg.1156

77. 10-methyl-3-hydroxy-dodecanoyl-ACP hydro-lyase
   10-methyl-3-hydroxy-dodecanoyl-ACP -> 10-methyl-trans-dodec-2-enoyl-ACP + H2O  (cytosol)
   Genes: 99287.1.peg.225

78. 10-methyl-trans-dodec-2-enoyl-ACPNAD+ oxidoreductase (A-specific)
   10-methyl-trans-dodec-2-enoyl-ACP + H+ + NADH -> 10-methyl-dodecanoyl-ACP + NAD+  (cytosol)
   Genes: 99287.1.peg.1646

79. 10-methyl-dodecanoyl-ACPmalonyl-[acyl-carrier-protein] C-acyltransferase (decarboxylating)
   10-methyl-dodecanoyl-ACP + H+ + Malonyl-[acyl-carrier protein] -> 12-methyl-3-oxo-tetra-decanoyl-ACP + acyl carrier protein + CO2  (cytosol)
   Genes: 99287.1.peg.1154 and 99287.1.peg.1158

80. 12-methyl-3-oxo-tetra-decanoyl-ACPNADP+ oxidoreductase
   12-methyl-3-oxo-tetra-decanoyl-ACP + H+ + NADPH <-> 12-methyl-3-hydroxy-tetra-decanoyl-ACP + NADP+  (cytosol)
   Genes: 99287.1.peg.1156

81. 12-methyl-3-hydroxy-tetra-decanoyl-ACP hydro-lyase
   12-methyl-3-hydroxy-tetra-decanoyl-ACP -> 12-methyl-trans-tetra-dec-2-enoyl-ACP + H2O  (cytosol)
   Genes: 99287.1.peg.225

82. 12-methyl-trans-tetra-dec-2-enoyl-ACPNAD+ oxidoreductase (A-specific)
   12-methyl-trans-tetra-dec-2-enoyl-ACP + H+ + NADH -> 12-methyl-tetra-decanoyl-ACP + NAD+  (cytosol)
   Genes: 99287.1.peg.1646

83. 12-methyl-tetra-decanoyl-ACPmalonyl-[acyl-carrier-protein] C-acyltransferase (decarboxylating)
   12-methyl-tetra-decanoyl-ACP + H+ + Malonyl-[acyl-carrier protein] -> 14-methyl-3-oxo-hexa-decanoyl-ACP + acyl carrier protein + CO2  (cytosol)
   Genes: 99287.1.peg.1154 and 99287.1.peg.1158

84. 14-methyl-3-oxo-hexa-decanoyl-ACPNADP+ oxidoreductase
   14-methyl-3-oxo-hexa-decanoyl-ACP + H+ + NADPH <-> 14-methyl-3-hydroxy-hexa-decanoyl-ACP + NADP+  (cytosol)
   Genes: 99287.1.peg.1156

85. 14-methyl-3-hydroxy-hexa-decanoyl-ACP hydro-lyase
   14-methyl-3-hydroxy-hexa-decanoyl-ACP -> 14-methyl-trans-hexa-dec-2-enoyl-ACP + H2O  (cytosol)
   Genes: 99287.1.peg.225

86. 14-methyl-trans-hexa-dec-2-enoyl-ACPNAD+ oxidoreductase (A-specific)
   14-methyl-trans-hexa-dec-2-enoyl-ACP + H+ + NADH -> 14-methyl-hexa-decanoyl-ACP + NAD+  (cytosol)
   Genes: 99287.1.peg.1646

87. 3-hydroxyacyl-CoA dehydratase (3-hydroxyisobutyryl-CoA), EC 4.2.1.17
   2-Methylprop-2-enoyl-CoA + H2O -> (S)-3-Hydroxyisobutyryl-CoA  (cytosol)
   Genes: 99287.1.peg.2311 or 99287.1.peg.3842

88. 2-Methylprop-2-enoyl-CoA (2-Methylbut-2-enoyl-CoA)
   2-methylcrotonoyl-CoA(4-) + H2O <-> (2S,3S)-3-hydroxy-2-methylbutanoyl-CoA(4-)  (cytosol)
   Genes: 99287.1.peg.2311 or 99287.1.peg.3842

89. 3-hydroxyacyl-CoA dehydrogenase (2-Methylacetoacetyl-CoA), EC 1.1.1.178, 1.1.1.35
   (2S,3S)-3-hydroxy-2-methylbutanoyl-CoA(4-) + NAD+ <-> 2-methylacetoacetyl-CoA(4-) + H+ + NADH  (cytosol)
   Genes: 99287.1.peg.2311 or 99287.1.peg.3842

90. fatty-acid--CoA ligase (tetradecanoate)
   ATP + CoA + tetradecanoate (n-C14:0) <-> AMP + Diphosphate + Tetradecanoyl-CoA (n-C14:0CoA)  (cytosol)
   Genes: 99287.1.peg.1307 or 99287.1.peg.1759

91. fatty-acid--CoA ligase (hexadecanoate), EC 6.2.1.3
   ATP + CoA + Hexadecanoate (n-C16:0) <-> AMP + Palmitoyl-CoA (n-C16:0CoA) + Diphosphate  (cytosol)
   Genes: 99287.1.peg.1307 or 99287.1.peg.1759

92. Fatty-Acid- Coenzyme A Ligase (Hexadecenoate)
   ATP + CoA + Hexadecenoate (n-C16:1) <-> AMP + Hexadecenoyl-CoA (n-C16:1CoA) + Diphosphate  (cytosol)
   Genes: 99287.1.peg.1307 or 99287.1.peg.1759

93. fatty-acid--CoA ligase (octadecanoate), EC 6.2.1.3
   ATP + CoA + octadecanoate (n-C18:0) <-> AMP + Diphosphate + Stearoyl-CoA (n-C18:0CoA)  (cytosol)
   Genes: 99287.1.peg.1307 or 99287.1.peg.1759

94. fatty-acid--CoA ligase (octadecenoate)
   ATP + CoA + octadecenoate (n-C18:1) <-> AMP + Octadecenoyl-CoA (n-C18:1CoA) + Diphosphate  (cytosol)
   Genes: 99287.1.peg.1307 or 99287.1.peg.1759

95. fatty-acid--CoA ligase (ANTEISO15)
   ATP + CoA + Fatty acid (Anteiso-C15:0) <-> fa4coa,Anteiso-C15:0 CoA Anteisopentadecanoyl-CoA + AMP + Diphosphate  (cytosol)
   Genes: 99287.1.peg.1307 or 99287.1.peg.1759

96. fatty-acid--CoA ligase (ANTEISO17)
   ATP + CoA + Fatty acid (Anteiso-C17:0) <-> fa12coa,Anteiso-C17:0 CoA Anteisoheptadecanoyl-CoA + AMP + Diphosphate  (cytosol)
   Genes: 99287.1.peg.1307 or 99287.1.peg.1759

97. fatty-acid--CoA ligase (ISO14)
   ATP + CoA + Fatty acid (Iso-C14:0) <-> AMP + fa1coa,Iso-C14:0 CoA Isotetradecanoyl-CoA + Diphosphate  (cytosol)
   Genes: 99287.1.peg.1307 or 99287.1.peg.1759

98. fatty-acid--CoA ligase (ISO15)
   ATP + CoA + Fatty acid (Iso-C15:0) <-> AMP + fa3coa,Iso-C15:0 CoA Isopentadecanoyl-CoA + Diphosphate  (cytosol)
   Genes: 99287.1.peg.1307 or 99287.1.peg.1759

99. fatty-acid--CoA ligase (ISO16)
   ATP + CoA + Fatty acid (iso-C16:0) <-> AMP + fa6coa,Iso-C16:0 CoA Isohexadecanoyl-CoA + Diphosphate  (cytosol)
   Genes: 99287.1.peg.1307 or 99287.1.peg.1759

100. fatty-acid--CoA ligase (ISO17)
   ATP + CoA + Fatty acid (Iso-C17:0) <-> AMP + fa11coa, Iso-C17:0 CoA Isoheptadecanoyl-CoA + Diphosphate  (cytosol)
   Genes: 99287.1.peg.1307 or 99287.1.peg.1759

101. 3-hydroxyacyl-CoA dehydrogenase (acetoacetyl-CoA), EC 1.1.1.35
   Acetoacetyl-CoA + H+ + NADH <-> (S)-3-hydroxybutanoyl-CoA(4-) + NAD+  (cytosol)
   Genes: 99287.1.peg.2311 or 99287.1.peg.3842

102. 3-hydroxyacyl-CoA dehydratase (3-hydroxybutanoyl-CoA), EC 4.2.1.150, 4.2.1.17, 4.2.1.55
   (S)-3-hydroxybutanoyl-CoA(4-) <-> crotonoyl-CoA(4-) + H2O  (cytosol)
   Genes: 99287.1.peg.2311 or 99287.1.peg.3842

103. 3-hydroxyacyl-CoA dehydrogenase (3-oxohexanoyl-CoA), EC 1.1.1.211, 1.1.1.35
   3-Oxohexanoyl-CoA + H+ + NADH <-> (S)-3-Hydroxyhexanoyl-CoA + NAD+  (cytosol)
   Genes: 99287.1.peg.2311 or 99287.1.peg.3842

104. 3-hydroxyacyl-CoA dehydratase (3-hydroxyhexanoyl-CoA), EC 4.2.1.17, 4.2.1.74
   (S)-3-Hydroxyhexanoyl-CoA <-> H2O + trans-Hex-2-enoyl-CoA  (cytosol)
   Genes: 99287.1.peg.2311 or 99287.1.peg.3842

105. 3-hydroxyacyl-CoA dehydrogenase (3-oxooctanoyl-CoA), EC 1.1.1.211, 1.1.1.35
   3-Oxooctanoyl-CoA + H+ + NADH <-> (S)-3-Hydroxyoctanoyl-CoA + NAD+  (cytosol)
   Genes: 99287.1.peg.2311 or 99287.1.peg.3842

106. 3-hydroxyacyl-CoA dehydratase (3-hydroxyoctanoyl-CoA), EC 4.2.1.17, 4.2.1.74
   (S)-3-Hydroxyoctanoyl-CoA <-> H2O + trans-Oct-2-enoyl-CoA  (cytosol)
   Genes: 99287.1.peg.2311 or 99287.1.peg.3842

107. acyl-CoA dehydrogenase (octanoyl-CoA), reversed
   H+ + NADH + trans-Oct-2-enoyl-CoA -> NAD+ + Octanoyl-CoA (n-C8:0CoA)  (cytosol)
   Genes: 99287.1.peg.299

108. 3-hydroxyacyl-CoA dehydrogenase (3-oxodecanoyl-CoA), EC 1.1.1.211, 1.1.1.35
   3-Oxodecanoyl-CoA + H+ + NADH <-> (S)-3-Hydroxydecanoyl-CoA + NAD+  (cytosol)
   Genes: 99287.1.peg.2311 or 99287.1.peg.3842

109. 3-hydroxyacyl-CoA dehydratase (3-hydroxydecanoyl-CoA), EC 4.2.1.17, 4.2.1.74
   (S)-3-Hydroxydecanoyl-CoA <-> trans-Dec-2-enoyl-CoA + H2O  (cytosol)
   Genes: 99287.1.peg.2311 or 99287.1.peg.3842

110. acyl-CoA dehydrogenase (decanoyl-CoA), reversed
   trans-Dec-2-enoyl-CoA + H+ + NADH -> Decanoyl-CoA (n-C10:0CoA) + NAD+  (cytosol)
   Genes: 99287.1.peg.299

111. 3-hydroxyacyl-CoA dehydrogenase (3-oxododecanoyl-CoA), EC 1.1.1.211, 1.1.1.35
   3-Oxododecanoyl-CoA + H+ + NADH <-> (S)-3-Hydroxydodecanoyl-CoA + NAD+  (cytosol)
   Genes: 99287.1.peg.2311 or 99287.1.peg.3842

112. 3-hydroxyacyl-CoA dehydratase (3-hydroxydodecanoyl-CoA), EC 4.2.1.17, 4.2.1.74
   (S)-3-Hydroxydodecanoyl-CoA <-> trans-Dodec-2-enoyl-CoA + H2O  (cytosol)
   Genes: 99287.1.peg.2311 or 99287.1.peg.3842

113. acyl-CoA dehydrogenase (dodecanoyl-CoA), reversed
   trans-Dodec-2-enoyl-CoA + H+ + NADH -> Dodecanoyl-CoA (n-C12:0CoA) + NAD+  (cytosol)
   Genes: 99287.1.peg.299

114. 3-hydroxyacyl-CoA dehydrogenase (3-oxotetradecanoyl-CoA), EC 1.1.1.211, 1.1.1.35
   3-Oxotetradecanoyl-CoA + H+ + NADH <-> (S)-3-Hydroxytetradecanoyl-CoA + NAD+  (cytosol)
   Genes: 99287.1.peg.2311 or 99287.1.peg.3842

115. 3-hydroxyacyl-CoA dehydratase (3-hydroxytetradecanoyl-CoA), EC 4.2.1.17, 4.2.1.74
   (S)-3-Hydroxytetradecanoyl-CoA <-> H2O + trans-Tetradec-2-enoyl-CoA  (cytosol)
   Genes: 99287.1.peg.2311 or 99287.1.peg.3842

116. acyl-CoA dehydrogenase (tetradecanoyl-CoA), reversed
   H+ + NADH + trans-Tetradec-2-enoyl-CoA -> NAD+ + Tetradecanoyl-CoA (n-C14:0CoA)  (cytosol)
   Genes: 99287.1.peg.299

117. 3-hydroxyacyl-CoA dehydrogenase (3-oxohexadecanoyl-CoA), EC 1.1.1.211, 1.1.1.35
   3-oxopalmitoyl-CoA(4-) + H+ + NADH <-> (S)-3-Hydroxyhexadecanoyl-CoA + NAD+  (cytosol)
   Genes: 99287.1.peg.2311 or 99287.1.peg.3842

118. 3-hydroxyacyl-CoA dehydratase (3-hydroxyhexadecanoyl-CoA), EC 4.2.1.17, 4.2.1.74
   (S)-3-Hydroxyhexadecanoyl-CoA <-> H2O + trans-Hexadec-2-enoyl-CoA  (cytosol)
   Genes: 99287.1.peg.2311 or 99287.1.peg.3842

119. acyl-CoA dehydrogenase (hexadecanoyl-CoA), irreversible
   H+ + trans-Hexadec-2-enoyl-CoA + NADH -> NAD+ + Palmitoyl-CoA (n-C16:0CoA)  (cytosol)
   Genes: 99287.1.peg.299

120. 3-hydroxyadipyl-CoA dehydrogenase (NADH), EC 1.1.1.157, 1.1.1.35
   (3S)-3-Hydroxyadipyl-CoA + NAD+ -> H+ + NADH + 3-Oxoadipyl-CoA  (cytosol)
   Genes: 99287.1.peg.2311 or 99287.1.peg.3842

121. beta-ketoacyl-ACP synthase, EC 2.3.1.-, 2.3.1.179, 2.3.1.180
   Acetyl-ACP + H+ + Malonyl-[acyl-carrier protein] -> acyl carrier protein + Acetoacetyl-ACP + CO2  (cytosol)
   Genes: (99287.1.peg.1154 and 99287.1.peg.1158) or 99287.1.peg.2301

122. 3-oxoacyl-[acyl-carrier-protein] reductase (n-C4:0), EC 1.1.1.100
   Acetoacetyl-ACP + H+ + NADPH <-> (3R)-3-Hydroxyacyl-[acyl-carrier protein] + NADP+  (cytosol)
   Genes: 99287.1.peg.1156

123. 3-hydroxyacyl-[acyl-carrier-protein] dehydratase (n-C4:0), EC 4.2.1.58
   (3R)-3-Hydroxyacyl-[acyl-carrier protein] -> But-2-enoyl-[acyl-carrier protein] + H2O  (cytosol)
   Genes: 99287.1.peg.1034 or 99287.1.peg.225

124. enoyl-[acyl-carrier-protein] reductase (NADH) (n-C4:0), EC 2.3.1.-
   But-2-enoyl-[acyl-carrier protein] + H+ + NADH -> Butyryl-ACP (n-C4:0ACP) + NAD+  (cytosol)
   Genes: 99287.1.peg.1646

125. 3-oxoacyl-[acyl-carrier-protein] synthase (n-C6:0), EC 2.3.1.86
   Butyryl-ACP (n-C4:0ACP) + H+ + Malonyl-[acyl-carrier protein] -> 3-Oxohexanoyl-[acyl-carrier protein] + acyl carrier protein + CO2  (cytosol)
   Genes: (99287.1.peg.1154 and 99287.1.peg.1158) or 99287.1.peg.2301

126. 3-oxoacyl-[acyl-carrier-protein] reductase (n-C6:0), EC 1.1.1.100, 2.3.1.-, 2.3.1.85
   3-Oxohexanoyl-[acyl-carrier protein] + H+ + NADPH <-> (R)-3-Hydroxyhexanoyl-[acyl-carrier protein] + NADP+  (cytosol)
   Genes: 99287.1.peg.1156

127. 3-hydroxyacyl-[acyl-carrier-protein] dehydratase (n-C6:0), EC 2.3.1.-, 2.3.1.85, 2.3.1.86
   (R)-3-Hydroxyhexanoyl-[acyl-carrier protein] -> H2O + trans-Hex-2-enoyl-[acyl-carrier protein]  (cytosol)
   Genes: 99287.1.peg.1034 or 99287.1.peg.225

128. enoyl-[acyl-carrier-protein] reductase (NADH) (n-C6:0), EC 2.3.1.-
   H+ + NADH + trans-Hex-2-enoyl-[acyl-carrier protein] -> Hexanoyl-ACP (n-C6:0ACP) + NAD+  (cytosol)
   Genes: 99287.1.peg.1646

129. 3-oxoacyl-[acyl-carrier-protein] synthase (n-C8:0), EC 2.3.1.86
   H+ + Hexanoyl-ACP (n-C6:0ACP) + Malonyl-[acyl-carrier protein] -> 3-Oxooctanoyl-[acyl-carrier protein] + acyl carrier protein + CO2  (cytosol)
   Genes: (99287.1.peg.1154 and 99287.1.peg.1158) or 99287.1.peg.2301

130. 3-oxoacyl-[acyl-carrier-protein] reductase (n-C8:0), EC 1.1.1.100, 2.3.1.-, 2.3.1.85
   3-Oxooctanoyl-[acyl-carrier protein] + H+ + NADPH <-> (R)-3-Hydroxyoctanoyl-[acyl-carrier protein] + NADP+  (cytosol)
   Genes: 99287.1.peg.1156

131. 3-hydroxyacyl-[acyl-carrier-protein] dehydratase (n-C8:0), EC 2.3.1.-, 2.3.1.85, 2.3.1.86
   (R)-3-Hydroxyoctanoyl-[acyl-carrier protein] -> H2O + trans-Oct-2-enoyl-[acyl-carrier protein]  (cytosol)
   Genes: 99287.1.peg.1034 or 99287.1.peg.225

132. enoyl-[acyl-carrier-protein] reductase (NADH) (n-C8:0), EC 2.3.1.-
   H+ + NADH + trans-Oct-2-enoyl-[acyl-carrier protein] -> NAD+ + Octanoyl-ACP (n-C8:0ACP)  (cytosol)
   Genes: 99287.1.peg.1646

133. 3-oxoacyl-[acyl-carrier-protein] synthase (n-C10:0), EC 2.3.1.86
   H+ + Malonyl-[acyl-carrier protein] + Octanoyl-ACP (n-C8:0ACP) -> 3-Oxodecanoyl-[acyl-carrier protein] + acyl carrier protein + CO2  (cytosol)
   Genes: (99287.1.peg.1154 and 99287.1.peg.1158) or 99287.1.peg.2301

134. 3-oxoacyl-[acyl-carrier-protein] reductase (n-C10:0), EC 1.1.1.100, 2.3.1.-, 2.3.1.85
   3-Oxodecanoyl-[acyl-carrier protein] + H+ + NADPH <-> (R)-3-Hydroxydecanoyl-[acyl-carrier protein] + NADP+  (cytosol)
   Genes: 99287.1.peg.1156

135. 3-hydroxyacyl-[acyl-carrier-protein] dehydratase (n-C10:0), EC 2.3.1.-, 2.3.1.85, 2.3.1.86
   (R)-3-Hydroxydecanoyl-[acyl-carrier protein] -> H2O + trans-Dec-2-enoyl-[acyl-carrier protein]  (cytosol)
   Genes: 99287.1.peg.1034 or 99287.1.peg.225

136. enoyl-[acyl-carrier-protein] reductase (NADH) (n-C10:0), EC 2.3.1.-
   H+ + NADH + trans-Dec-2-enoyl-[acyl-carrier protein] -> Decanoyl-ACP (n-C10:0ACP) + NAD+  (cytosol)
   Genes: 99287.1.peg.1646

137. 3-oxoacyl-[acyl-carrier-protein] synthase (n-C12:0), EC 2.3.1.86
   Decanoyl-ACP (n-C10:0ACP) + H+ + Malonyl-[acyl-carrier protein] -> 3-Oxododecanoyl-[acyl-carrier protein] + acyl carrier protein + CO2  (cytosol)
   Genes: (99287.1.peg.1154 and 99287.1.peg.1158) or 99287.1.peg.2301

138. 3-oxoacyl-[acyl-carrier-protein] reductase (n-C12:0), EC 1.1.1.100, 2.3.1.-, 2.3.1.85
   3-Oxododecanoyl-[acyl-carrier protein] + H+ + NADPH <-> (R)-3-Hydroxydodecanoyl-[acyl-carrier protein] + NADP+  (cytosol)
   Genes: 99287.1.peg.1156

139. 3-hydroxyacyl-[acyl-carrier-protein] dehydratase (n-C12:0), EC 2.3.1.-, 2.3.1.85, 2.3.1.86
   (R)-3-Hydroxydodecanoyl-[acyl-carrier protein] -> H2O + trans-Dodec-2-enoyl-[acyl-carrier protein]  (cytosol)
   Genes: 99287.1.peg.1034 or 99287.1.peg.225

140. enoyl-[acyl-carrier-protein] reductase (NADH) (n-C12:0), EC 2.3.1.-
   H+ + NADH + trans-Dodec-2-enoyl-[acyl-carrier protein] -> Dodecanoyl-ACP (n-C12:0ACP) + NAD+  (cytosol)
   Genes: 99287.1.peg.1646

Genes: 99287.1.peg.1034, 99287.1.peg.225, 99287.1.peg.1156, 99287.1.peg.1154, 99287.1.peg.1158, 99287.1.peg.2301, 99287.1.peg.299, 99287.1.peg.1646, 99287.1.peg.2311, 99287.1.peg.3842, 99287.1.peg.1307, 99287.1.peg.1759

Subsystem: Fatty acid synthesis